ecModel_batch (SysBioChalmers/EnzymeConstrained_humanModels): Leukotriene metabolism (part 9 of 11)
Organism: Homo sapiens
2107 reactions and 220 genes.

1599. (reversible) (No6)
   0.0095785 prot_P33121 [extracellular] + pmet_HMR_1158_REV [mitochondria] → 5-oxo-12(R)-hydroxy-eicosa-(8E,10E,14Z)-trienoyl-CoA [mitochondria] + AMP [mitochondria] + PPi [mitochondria]
   Genes: ACSL1

1600. (reversible) (No7)
   0.0095785 prot_Q9UKU0 [extracellular] + pmet_HMR_1158_REV [mitochondria] → 5-oxo-12(R)-hydroxy-eicosa-(8E,10E,14Z)-trienoyl-CoA [mitochondria] + AMP [mitochondria] + PPi [mitochondria]
   Genes: ACSL6

1601. (reversible) (No8)
   0.0095785 prot_Q9ULC5 [extracellular] + pmet_HMR_1158_REV [mitochondria] → 5-oxo-12(R)-hydroxy-eicosa-(8E,10E,14Z)-trienoyl-CoA [mitochondria] + AMP [mitochondria] + PPi [mitochondria]
   Genes: ACSL5

1602. (reversible) (No9)
   0.0095785 prot_A0A087WXM9 [extracellular] + pmet_HMR_1158_REV [mitochondria] → 5-oxo-12(R)-hydroxy-eicosa-(8E,10E,14Z)-trienoyl-CoA [mitochondria] + AMP [mitochondria] + PPi [mitochondria]
   Genes: MEIKIN

1603. (reversible) (No2)
   2.2694e-06 prot_P10635 [extracellular] + pmet_HMR_1154_REV [mitochondria] → 6,7-dihydro-5-oxo-LTB4 [mitochondria] + H+ [mitochondria] + NADPH [mitochondria]
   Genes: CYP2D6

1604. (reversible) (No3)
   2.2694e-06 prot_P20815 [extracellular] + pmet_HMR_1154_REV [mitochondria] → 6,7-dihydro-5-oxo-LTB4 [mitochondria] + H+ [mitochondria] + NADPH [mitochondria]
   Genes: CYP3A5

1605. (reversible) (No4)
   2.2694e-06 prot_P33260 [extracellular] + pmet_HMR_1154_REV [mitochondria] → 6,7-dihydro-5-oxo-LTB4 [mitochondria] + H+ [mitochondria] + NADPH [mitochondria]
   Genes: CYP2C18

1606. (reversible) (No5)
   6.5669e-06 prot_P05181 [extracellular] + pmet_HMR_1154_REV [mitochondria] → 6,7-dihydro-5-oxo-LTB4 [mitochondria] + H+ [mitochondria] + NADPH [mitochondria]
   Genes: CYP2E1

1607. (reversible) (No6)
   2.2694e-06 prot_P51589 [extracellular] + pmet_HMR_1154_REV [mitochondria] → 6,7-dihydro-5-oxo-LTB4 [mitochondria] + H+ [mitochondria] + NADPH [mitochondria]
   Genes: CYP2J2

1608. (reversible) (No7)
   5.3163e-06 prot_P11511 [extracellular] + pmet_HMR_1154_REV [mitochondria] → 6,7-dihydro-5-oxo-LTB4 [mitochondria] + H+ [mitochondria] + NADPH [mitochondria]
   Genes: CYP19A1

1609. (reversible) (No8)
   2.2694e-06 prot_Q16678 [extracellular] + pmet_HMR_1154_REV [mitochondria] → 6,7-dihydro-5-oxo-LTB4 [mitochondria] + H+ [mitochondria] + NADPH [mitochondria]
   Genes: CYP1B1

1610. (reversible) (No9)
   6.5669e-06 prot_P11712 [extracellular] + pmet_HMR_1154_REV [mitochondria] → 6,7-dihydro-5-oxo-LTB4 [mitochondria] + H+ [mitochondria] + NADPH [mitochondria]
   Genes: CYP2C9

1611. (reversible) (No10)
   2.2694e-06 prot_P10632 [extracellular] + pmet_HMR_1154_REV [mitochondria] → 6,7-dihydro-5-oxo-LTB4 [mitochondria] + H+ [mitochondria] + NADPH [mitochondria]
   Genes: CYP2C8

1612. (reversible) (No11)
   2.2694e-06 prot_P04798 [extracellular] + pmet_HMR_1154_REV [mitochondria] → 6,7-dihydro-5-oxo-LTB4 [mitochondria] + H+ [mitochondria] + NADPH [mitochondria]
   Genes: CYP1A1

1613. (reversible) (No12)
   2.2694e-06 prot_P05177 [extracellular] + pmet_HMR_1154_REV [mitochondria] → 6,7-dihydro-5-oxo-LTB4 [mitochondria] + H+ [mitochondria] + NADPH [mitochondria]
   Genes: CYP1A2

1614. (reversible) (No13)
   2.2694e-06 prot_P13584 [extracellular] + pmet_HMR_1154_REV [mitochondria] → 6,7-dihydro-5-oxo-LTB4 [mitochondria] + H+ [mitochondria] + NADPH [mitochondria]
   Genes: CYP4B1

1615. (reversible) (No14)
   2.2694e-06 prot_Q7Z449 [extracellular] + pmet_HMR_1154_REV [mitochondria] → 6,7-dihydro-5-oxo-LTB4 [mitochondria] + H+ [mitochondria] + NADPH [mitochondria]
   Genes: CYP2U1

1616. (reversible) (No15)
   6.5669e-06 prot_P08684 [extracellular] + pmet_HMR_1154_REV [mitochondria] → 6,7-dihydro-5-oxo-LTB4 [mitochondria] + H+ [mitochondria] + NADPH [mitochondria]
   Genes: CYP3A4

1617. (reversible) (No16)
   2.2694e-06 prot_P24462 [extracellular] + pmet_HMR_1154_REV [mitochondria] → 6,7-dihydro-5-oxo-LTB4 [mitochondria] + H+ [mitochondria] + NADPH [mitochondria]
   Genes: CYP3A7

1618. (reversible) (No17)
   6.5669e-06 prot_P33261 [extracellular] + pmet_HMR_1154_REV [mitochondria] → 6,7-dihydro-5-oxo-LTB4 [mitochondria] + H+ [mitochondria] + NADPH [mitochondria]
   Genes: CYP2C19

1619. (reversible) (No18)
   2.2694e-06 prot_Q96SQ9 [extracellular] + pmet_HMR_1154_REV [mitochondria] → 6,7-dihydro-5-oxo-LTB4 [mitochondria] + H+ [mitochondria] + NADPH [mitochondria]
   Genes: CYP2S1

1620. (reversible) (No19)
   6.5669e-06 prot_Q9HBI6 [extracellular] + pmet_HMR_1154_REV [mitochondria] → 6,7-dihydro-5-oxo-LTB4 [mitochondria] + H+ [mitochondria] + NADPH [mitochondria]
   Genes: CYP4F11

1621. (reversible) (No20)
   2.2694e-06 prot_Q86W10 [extracellular] + pmet_HMR_1154_REV [mitochondria] → 6,7-dihydro-5-oxo-LTB4 [mitochondria] + H+ [mitochondria] + NADPH [mitochondria]
   Genes: CYP4Z1

1622. (reversible) (No21)
   2.2694e-06 prot_Q9HCS2 [extracellular] + pmet_HMR_1154_REV [mitochondria] → 6,7-dihydro-5-oxo-LTB4 [mitochondria] + H+ [mitochondria] + NADPH [mitochondria]
   Genes: CYP4F12

1623. (reversible) (No22)
   2.2694e-06 prot_Q8N118 [extracellular] + pmet_HMR_1154_REV [mitochondria] → 6,7-dihydro-5-oxo-LTB4 [mitochondria] + H+ [mitochondria] + NADPH [mitochondria]
   Genes: CYP4X1

1624. (reversible) (No23)
   2.2694e-06 prot_P98187 [extracellular] + pmet_HMR_1154_REV [mitochondria] → 6,7-dihydro-5-oxo-LTB4 [mitochondria] + H+ [mitochondria] + NADPH [mitochondria]
   Genes: CYP4F8

1625. (reversible) (No24)
   6.5669e-06 prot_P20813 [extracellular] + pmet_HMR_1154_REV [mitochondria] → 6,7-dihydro-5-oxo-LTB4 [mitochondria] + H+ [mitochondria] + NADPH [mitochondria]
   Genes: CYP2B6

1626. (reversible) (No25)
   2.2694e-06 prot_P24903 [extracellular] + pmet_HMR_1154_REV [mitochondria] → 6,7-dihydro-5-oxo-LTB4 [mitochondria] + H+ [mitochondria] + NADPH [mitochondria]
   Genes: CYP2F1

1627. (reversible) (No26)
   2.2694e-06 prot_Q16696 [extracellular] + pmet_HMR_1154_REV [mitochondria] → 6,7-dihydro-5-oxo-LTB4 [mitochondria] + H+ [mitochondria] + NADPH [mitochondria]
   Genes: CYP2A13

1628. (reversible) (No27)
   2.2694e-06 prot_P20853 [extracellular] + pmet_HMR_1154_REV [mitochondria] → 6,7-dihydro-5-oxo-LTB4 [mitochondria] + H+ [mitochondria] + NADPH [mitochondria]
   Genes: CYP2A7

1629. (reversible) (No28)
   6.5669e-06 prot_P11509 [extracellular] + pmet_HMR_1154_REV [mitochondria] → 6,7-dihydro-5-oxo-LTB4 [mitochondria] + H+ [mitochondria] + NADPH [mitochondria]
   Genes: CYP2A6

1630. (No2)
   2.1786e-05 prot_P10635 [extracellular] + pmet_HMR_1154 [mitochondria] → 6,7-dihydro-LTB4 [mitochondria] + NADP+ [mitochondria]
   Genes: CYP2D6

1631. (No3)
   2.1786e-05 prot_P20815 [extracellular] + pmet_HMR_1154 [mitochondria] → 6,7-dihydro-LTB4 [mitochondria] + NADP+ [mitochondria]
   Genes: CYP3A5

1632. (No4)
   2.1786e-05 prot_P33260 [extracellular] + pmet_HMR_1154 [mitochondria] → 6,7-dihydro-LTB4 [mitochondria] + NADP+ [mitochondria]
   Genes: CYP2C18

1633. (No5)
   1.177e-05 prot_P05181 [extracellular] + pmet_HMR_1154 [mitochondria] → 6,7-dihydro-LTB4 [mitochondria] + NADP+ [mitochondria]
   Genes: CYP2E1

1634. (No6)
   2.1786e-05 prot_P51589 [extracellular] + pmet_HMR_1154 [mitochondria] → 6,7-dihydro-LTB4 [mitochondria] + NADP+ [mitochondria]
   Genes: CYP2J2

1635. (No7)
   5.3163e-06 prot_P11511 [extracellular] + pmet_HMR_1154 [mitochondria] → 6,7-dihydro-LTB4 [mitochondria] + NADP+ [mitochondria]
   Genes: CYP19A1

1636. (No8)
   2.1786e-05 prot_Q16678 [extracellular] + pmet_HMR_1154 [mitochondria] → 6,7-dihydro-LTB4 [mitochondria] + NADP+ [mitochondria]
   Genes: CYP1B1

1637. (No9)
   1.177e-05 prot_P11712 [extracellular] + pmet_HMR_1154 [mitochondria] → 6,7-dihydro-LTB4 [mitochondria] + NADP+ [mitochondria]
   Genes: CYP2C9

1638. (No10)
   2.1786e-05 prot_P10632 [extracellular] + pmet_HMR_1154 [mitochondria] → 6,7-dihydro-LTB4 [mitochondria] + NADP+ [mitochondria]
   Genes: CYP2C8

1639. (No11)
   2.1786e-05 prot_P04798 [extracellular] + pmet_HMR_1154 [mitochondria] → 6,7-dihydro-LTB4 [mitochondria] + NADP+ [mitochondria]
   Genes: CYP1A1

1640. (No12)
   2.1786e-05 prot_P05177 [extracellular] + pmet_HMR_1154 [mitochondria] → 6,7-dihydro-LTB4 [mitochondria] + NADP+ [mitochondria]
   Genes: CYP1A2

1641. (No13)
   2.1786e-05 prot_P13584 [extracellular] + pmet_HMR_1154 [mitochondria] → 6,7-dihydro-LTB4 [mitochondria] + NADP+ [mitochondria]
   Genes: CYP4B1

1642. (No14)
   2.1786e-05 prot_Q7Z449 [extracellular] + pmet_HMR_1154 [mitochondria] → 6,7-dihydro-LTB4 [mitochondria] + NADP+ [mitochondria]
   Genes: CYP2U1

1643. (No15)
   2.1786e-05 prot_P08684 [extracellular] + pmet_HMR_1154 [mitochondria] → 6,7-dihydro-LTB4 [mitochondria] + NADP+ [mitochondria]
   Genes: CYP3A4

1644. (No16)
   2.1786e-05 prot_P24462 [extracellular] + pmet_HMR_1154 [mitochondria] → 6,7-dihydro-LTB4 [mitochondria] + NADP+ [mitochondria]
   Genes: CYP3A7

1645. (No17)
   1.177e-05 prot_P33261 [extracellular] + pmet_HMR_1154 [mitochondria] → 6,7-dihydro-LTB4 [mitochondria] + NADP+ [mitochondria]
   Genes: CYP2C19

1646. (No18)
   2.1786e-05 prot_Q96SQ9 [extracellular] + pmet_HMR_1154 [mitochondria] → 6,7-dihydro-LTB4 [mitochondria] + NADP+ [mitochondria]
   Genes: CYP2S1

1647. (No19)
   0.0006065 prot_Q9HBI6 [extracellular] + pmet_HMR_1154 [mitochondria] → 6,7-dihydro-LTB4 [mitochondria] + NADP+ [mitochondria]
   Genes: CYP4F11

1648. (No20)
   2.1786e-05 prot_Q86W10 [extracellular] + pmet_HMR_1154 [mitochondria] → 6,7-dihydro-LTB4 [mitochondria] + NADP+ [mitochondria]
   Genes: CYP4Z1

1649. (No21)
   2.1786e-05 prot_Q9HCS2 [extracellular] + pmet_HMR_1154 [mitochondria] → 6,7-dihydro-LTB4 [mitochondria] + NADP+ [mitochondria]
   Genes: CYP4F12

1650. (No22)
   2.1786e-05 prot_Q8N118 [extracellular] + pmet_HMR_1154 [mitochondria] → 6,7-dihydro-LTB4 [mitochondria] + NADP+ [mitochondria]
   Genes: CYP4X1

1651. (No23)
   2.1786e-05 prot_P98187 [extracellular] + pmet_HMR_1154 [mitochondria] → 6,7-dihydro-LTB4 [mitochondria] + NADP+ [mitochondria]
   Genes: CYP4F8

1652. (No24)
   1.177e-05 prot_P20813 [extracellular] + pmet_HMR_1154 [mitochondria] → 6,7-dihydro-LTB4 [mitochondria] + NADP+ [mitochondria]
   Genes: CYP2B6

1653. (No25)
   2.1786e-05 prot_P24903 [extracellular] + pmet_HMR_1154 [mitochondria] → 6,7-dihydro-LTB4 [mitochondria] + NADP+ [mitochondria]
   Genes: CYP2F1

1654. (No26)
   2.1786e-05 prot_Q16696 [extracellular] + pmet_HMR_1154 [mitochondria] → 6,7-dihydro-LTB4 [mitochondria] + NADP+ [mitochondria]
   Genes: CYP2A13

1655. (No27)
   2.1786e-05 prot_P20853 [extracellular] + pmet_HMR_1154 [mitochondria] → 6,7-dihydro-LTB4 [mitochondria] + NADP+ [mitochondria]
   Genes: CYP2A7

1656. (No28)
   1.177e-05 prot_P11509 [extracellular] + pmet_HMR_1154 [mitochondria] → 6,7-dihydro-LTB4 [mitochondria] + NADP+ [mitochondria]
   Genes: CYP2A6

1657. (No2)
   2.1786e-05 prot_P10635 [extracellular] + pmet_HMR_1150 [mitochondria] → 6,7-dihydro-5-oxo-LTB4 [mitochondria] + NADP+ [mitochondria]
   Genes: CYP2D6

1658. (No3)
   2.1786e-05 prot_P20815 [extracellular] + pmet_HMR_1150 [mitochondria] → 6,7-dihydro-5-oxo-LTB4 [mitochondria] + NADP+ [mitochondria]
   Genes: CYP3A5

1659. (No4)
   2.1786e-05 prot_P33260 [extracellular] + pmet_HMR_1150 [mitochondria] → 6,7-dihydro-5-oxo-LTB4 [mitochondria] + NADP+ [mitochondria]
   Genes: CYP2C18

1660. (No5)
   1.177e-05 prot_P05181 [extracellular] + pmet_HMR_1150 [mitochondria] → 6,7-dihydro-5-oxo-LTB4 [mitochondria] + NADP+ [mitochondria]
   Genes: CYP2E1

1661. (No6)
   2.1786e-05 prot_P51589 [extracellular] + pmet_HMR_1150 [mitochondria] → 6,7-dihydro-5-oxo-LTB4 [mitochondria] + NADP+ [mitochondria]
   Genes: CYP2J2

1662. (No7)
   5.3163e-06 prot_P11511 [extracellular] + pmet_HMR_1150 [mitochondria] → 6,7-dihydro-5-oxo-LTB4 [mitochondria] + NADP+ [mitochondria]
   Genes: CYP19A1

1663. (No8)
   2.1786e-05 prot_Q16678 [extracellular] + pmet_HMR_1150 [mitochondria] → 6,7-dihydro-5-oxo-LTB4 [mitochondria] + NADP+ [mitochondria]
   Genes: CYP1B1

1664. (No9)
   1.177e-05 prot_P11712 [extracellular] + pmet_HMR_1150 [mitochondria] → 6,7-dihydro-5-oxo-LTB4 [mitochondria] + NADP+ [mitochondria]
   Genes: CYP2C9

1665. (No10)
   2.1786e-05 prot_P10632 [extracellular] + pmet_HMR_1150 [mitochondria] → 6,7-dihydro-5-oxo-LTB4 [mitochondria] + NADP+ [mitochondria]
   Genes: CYP2C8

1666. (No11)
   2.1786e-05 prot_P04798 [extracellular] + pmet_HMR_1150 [mitochondria] → 6,7-dihydro-5-oxo-LTB4 [mitochondria] + NADP+ [mitochondria]
   Genes: CYP1A1

1667. (No12)
   2.1786e-05 prot_P05177 [extracellular] + pmet_HMR_1150 [mitochondria] → 6,7-dihydro-5-oxo-LTB4 [mitochondria] + NADP+ [mitochondria]
   Genes: CYP1A2

1668. (No13)
   2.1786e-05 prot_P13584 [extracellular] + pmet_HMR_1150 [mitochondria] → 6,7-dihydro-5-oxo-LTB4 [mitochondria] + NADP+ [mitochondria]
   Genes: CYP4B1

1669. (No14)
   2.1786e-05 prot_Q7Z449 [extracellular] + pmet_HMR_1150 [mitochondria] → 6,7-dihydro-5-oxo-LTB4 [mitochondria] + NADP+ [mitochondria]
   Genes: CYP2U1

1670. (No15)
   2.1786e-05 prot_P08684 [extracellular] + pmet_HMR_1150 [mitochondria] → 6,7-dihydro-5-oxo-LTB4 [mitochondria] + NADP+ [mitochondria]
   Genes: CYP3A4

1671. (No16)
   2.1786e-05 prot_P24462 [extracellular] + pmet_HMR_1150 [mitochondria] → 6,7-dihydro-5-oxo-LTB4 [mitochondria] + NADP+ [mitochondria]
   Genes: CYP3A7

1672. (No17)
   2.1786e-05 prot_Q96SQ9 [extracellular] + pmet_HMR_1150 [mitochondria] → 6,7-dihydro-5-oxo-LTB4 [mitochondria] + NADP+ [mitochondria]
   Genes: CYP2S1

1673. (No18)
   0.0006065 prot_Q9HBI6 [extracellular] + pmet_HMR_1150 [mitochondria] → 6,7-dihydro-5-oxo-LTB4 [mitochondria] + NADP+ [mitochondria]
   Genes: CYP4F11

1674. (No19)
   2.1786e-05 prot_Q86W10 [extracellular] + pmet_HMR_1150 [mitochondria] → 6,7-dihydro-5-oxo-LTB4 [mitochondria] + NADP+ [mitochondria]
   Genes: CYP4Z1

1675. (No20)
   2.1786e-05 prot_Q9HCS2 [extracellular] + pmet_HMR_1150 [mitochondria] → 6,7-dihydro-5-oxo-LTB4 [mitochondria] + NADP+ [mitochondria]
   Genes: CYP4F12

1676. (No21)
   2.1786e-05 prot_Q8N118 [extracellular] + pmet_HMR_1150 [mitochondria] → 6,7-dihydro-5-oxo-LTB4 [mitochondria] + NADP+ [mitochondria]
   Genes: CYP4X1

1677. (No22)
   2.1786e-05 prot_P98187 [extracellular] + pmet_HMR_1150 [mitochondria] → 6,7-dihydro-5-oxo-LTB4 [mitochondria] + NADP+ [mitochondria]
   Genes: CYP4F8

1678. (No23)
   1.177e-05 prot_P20813 [extracellular] + pmet_HMR_1150 [mitochondria] → 6,7-dihydro-5-oxo-LTB4 [mitochondria] + NADP+ [mitochondria]
   Genes: CYP2B6

1679. (No24)
   2.1786e-05 prot_P24903 [extracellular] + pmet_HMR_1150 [mitochondria] → 6,7-dihydro-5-oxo-LTB4 [mitochondria] + NADP+ [mitochondria]
   Genes: CYP2F1

1680. (No25)
   2.1786e-05 prot_Q16696 [extracellular] + pmet_HMR_1150 [mitochondria] → 6,7-dihydro-5-oxo-LTB4 [mitochondria] + NADP+ [mitochondria]
   Genes: CYP2A13

1681. (No26)
   2.1786e-05 prot_P20853 [extracellular] + pmet_HMR_1150 [mitochondria] → 6,7-dihydro-5-oxo-LTB4 [mitochondria] + NADP+ [mitochondria]
   Genes: CYP2A7

1682. (No27)
   1.177e-05 prot_P11509 [extracellular] + pmet_HMR_1150 [mitochondria] → 6,7-dihydro-5-oxo-LTB4 [mitochondria] + NADP+ [mitochondria]
   Genes: CYP2A6

1683. (reversible) (No2)
   1.1431e-06 prot_P16152 [extracellular] + pmet_HMR_1147_REV [mitochondria] → 5-oxo-6-trans-LTB4 [mitochondria] + H+ [mitochondria] + NADPH [mitochondria]
   Genes: CBR1

1684. (reversible) (No3)
   1.1431e-06 prot_O75828 [extracellular] + pmet_HMR_1147_REV [mitochondria] → 5-oxo-6-trans-LTB4 [mitochondria] + H+ [mitochondria] + NADPH [mitochondria]
   Genes: CBR3

1685. (No2)
   1.5518e-06 prot_P16152 [extracellular] + pmet_HMR_1147 [mitochondria] → 6-trans-LTB4 [mitochondria] + NADP+ [mitochondria]
   Genes: CBR1

1686. (No3)
   1.5518e-06 prot_O75828 [extracellular] + pmet_HMR_1147 [mitochondria] → 6-trans-LTB4 [mitochondria] + NADP+ [mitochondria]
   Genes: CBR3

1687. (arm)
   5-oxo-6-trans-LTB4 + H+ + NADPH → pmet_HMR_1148  (peroxisome)
   Genes: DHRS4 or CBR1 or CBR3 or ENSG00000284807

1688. (No1)
   1.5518e-06 prot_Q9BTZ2 [extracellular] + pmet_HMR_1148 [peroxisome] → 6-trans-LTB4 [peroxisome] + NADP+ [peroxisome]
   Genes: DHRS4

1689. (reversible) (arm)
   6-trans-LTB4 + NADP+ → pmet_HMR_1148_REV  (peroxisome)
   Genes: DHRS4 or CBR1 or CBR3 or ENSG00000284807

1690. (reversible) (No1)
   1.1431e-06 prot_Q9BTZ2 [extracellular] + pmet_HMR_1148_REV [peroxisome] → 5-oxo-6-trans-LTB4 [peroxisome] + H+ [peroxisome] + NADPH [peroxisome]
   Genes: DHRS4

1691. (arm)
   5-oxo-6-trans-LTB4 + H+ + NADPH → pmet_HMR_1152  (peroxisome)
   Genes: CYP3A43 or CYP2D6 or CYP3A5 or CYP2C18 or CYP2E1 or CYP2J2 or CYP19A1 or CYP1B1 or CYP2C9 or CYP2C8 or CYP1A1 or CYP1A2 or CYP4B1 or CYP2U1 or CYP3A4 or CYP3A7 or CYP2S1 or CYP4F11 or CYP4Z1 or CYP4F12 or CYP4X1 or CYP4F8 or CYP2B6 or CYP2F1 or CYP2A13 or CYP2A7 or CYP2A6 or ENSG00000272532 or ENSG00000275211 or ENSG00000280905 or CYP3A7-CYP3A51P or ENSG00000282966 or ENSG00000283284

1692. (No1)
   2.1786e-05 prot_Q9HB55 [extracellular] + pmet_HMR_1152 [peroxisome] → 6,7-dihydro-5-oxo-LTB4 [peroxisome] + NADP+ [peroxisome]
   Genes: CYP3A43

1693. (arm)
   6,7-dihydro-5-oxo-LTB4 + H+ + NADPH → pmet_HMR_1156  (peroxisome)
   Genes: CYP3A43 or CYP2D6 or CYP3A5 or CYP2C18 or CYP2E1 or CYP2J2 or CYP19A1 or CYP1B1 or CYP2C9 or CYP2C8 or CYP1A1 or CYP1A2 or CYP4B1 or CYP2U1 or CYP3A4 or CYP3A7 or CYP2C19 or CYP2S1 or CYP4F11 or CYP4Z1 or CYP4F12 or CYP4X1 or CYP4F8 or CYP2B6 or CYP2F1 or CYP2A13 or CYP2A7 or CYP2A6 or ENSG00000272532 or ENSG00000275211 or ENSG00000280905 or CYP3A7-CYP3A51P or ENSG00000282966 or ENSG00000283284

1694. (No1)
   2.1786e-05 prot_Q9HB55 [extracellular] + pmet_HMR_1156 [peroxisome] → 6,7-dihydro-LTB4 [peroxisome] + NADP+ [peroxisome]
   Genes: CYP3A43

1695. (reversible) (arm)
   6,7-dihydro-LTB4 + NADP+ → pmet_HMR_1156_REV  (peroxisome)
   Genes: CYP3A43 or CYP2D6 or CYP3A5 or CYP2C18 or CYP2E1 or CYP2J2 or CYP19A1 or CYP1B1 or CYP2C9 or CYP2C8 or CYP1A1 or CYP1A2 or CYP4B1 or CYP2U1 or CYP3A4 or CYP3A7 or CYP2C19 or CYP2S1 or CYP4F11 or CYP4Z1 or CYP4F12 or CYP4X1 or CYP4F8 or CYP2B6 or CYP2F1 or CYP2A13 or CYP2A7 or CYP2A6 or ENSG00000272532 or ENSG00000275211 or ENSG00000280905 or CYP3A7-CYP3A51P or ENSG00000282966 or ENSG00000283284

1696. (reversible) (No1)
   2.2694e-06 prot_Q9HB55 [extracellular] + pmet_HMR_1156_REV [peroxisome] → 6,7-dihydro-5-oxo-LTB4 [peroxisome] + H+ [peroxisome] + NADPH [peroxisome]
   Genes: CYP3A43

1697. (reversible) (arm)
   6,7-dihydro-5-oxo-LTB4 + NADP+ → pmet_HMR_1152_REV  (peroxisome)
   Genes: CYP3A43 or CYP2D6 or CYP3A5 or CYP2C18 or CYP2E1 or CYP2J2 or CYP19A1 or CYP1B1 or CYP2C9 or CYP2C8 or CYP1A1 or CYP1A2 or CYP4B1 or CYP2U1 or CYP3A4 or CYP3A7 or CYP2S1 or CYP4F11 or CYP4Z1 or CYP4F12 or CYP4X1 or CYP4F8 or CYP2B6 or CYP2F1 or CYP2A13 or CYP2A7 or CYP2A6 or ENSG00000272532 or ENSG00000275211 or ENSG00000280905 or CYP3A7-CYP3A51P or ENSG00000282966 or ENSG00000283284

1698. (reversible) (No1)
   2.2694e-06 prot_Q9HB55 [extracellular] + pmet_HMR_1152_REV [peroxisome] → 5-oxo-6-trans-LTB4 [peroxisome] + H+ [peroxisome] + NADPH [peroxisome]
   Genes: CYP3A43

1699. (reversible) (No2)
   2.2694e-06 prot_P10635 [extracellular] + pmet_HMR_1152_REV [peroxisome] → 5-oxo-6-trans-LTB4 [peroxisome] + H+ [peroxisome] + NADPH [peroxisome]
   Genes: CYP2D6

1700. (reversible) (No3)
   2.2694e-06 prot_P20815 [extracellular] + pmet_HMR_1152_REV [peroxisome] → 5-oxo-6-trans-LTB4 [peroxisome] + H+ [peroxisome] + NADPH [peroxisome]
   Genes: CYP3A5

1701. (reversible) (No4)
   2.2694e-06 prot_P33260 [extracellular] + pmet_HMR_1152_REV [peroxisome] → 5-oxo-6-trans-LTB4 [peroxisome] + H+ [peroxisome] + NADPH [peroxisome]
   Genes: CYP2C18

1702. (reversible) (No5)
   6.5669e-06 prot_P05181 [extracellular] + pmet_HMR_1152_REV [peroxisome] → 5-oxo-6-trans-LTB4 [peroxisome] + H+ [peroxisome] + NADPH [peroxisome]
   Genes: CYP2E1

1703. (reversible) (No6)
   2.2694e-06 prot_P51589 [extracellular] + pmet_HMR_1152_REV [peroxisome] → 5-oxo-6-trans-LTB4 [peroxisome] + H+ [peroxisome] + NADPH [peroxisome]
   Genes: CYP2J2

1704. (reversible) (No7)
   5.3163e-06 prot_P11511 [extracellular] + pmet_HMR_1152_REV [peroxisome] → 5-oxo-6-trans-LTB4 [peroxisome] + H+ [peroxisome] + NADPH [peroxisome]
   Genes: CYP19A1

1705. (reversible) (No8)
   2.2694e-06 prot_Q16678 [extracellular] + pmet_HMR_1152_REV [peroxisome] → 5-oxo-6-trans-LTB4 [peroxisome] + H+ [peroxisome] + NADPH [peroxisome]
   Genes: CYP1B1

1706. (reversible) (No9)
   6.5669e-06 prot_P11712 [extracellular] + pmet_HMR_1152_REV [peroxisome] → 5-oxo-6-trans-LTB4 [peroxisome] + H+ [peroxisome] + NADPH [peroxisome]
   Genes: CYP2C9

1707. (reversible) (No10)
   2.2694e-06 prot_P10632 [extracellular] + pmet_HMR_1152_REV [peroxisome] → 5-oxo-6-trans-LTB4 [peroxisome] + H+ [peroxisome] + NADPH [peroxisome]
   Genes: CYP2C8

1708. (reversible) (No11)
   2.2694e-06 prot_P04798 [extracellular] + pmet_HMR_1152_REV [peroxisome] → 5-oxo-6-trans-LTB4 [peroxisome] + H+ [peroxisome] + NADPH [peroxisome]
   Genes: CYP1A1

1709. (reversible) (No12)
   2.2694e-06 prot_P05177 [extracellular] + pmet_HMR_1152_REV [peroxisome] → 5-oxo-6-trans-LTB4 [peroxisome] + H+ [peroxisome] + NADPH [peroxisome]
   Genes: CYP1A2

1710. (reversible) (No13)
   2.2694e-06 prot_P13584 [extracellular] + pmet_HMR_1152_REV [peroxisome] → 5-oxo-6-trans-LTB4 [peroxisome] + H+ [peroxisome] + NADPH [peroxisome]
   Genes: CYP4B1

1711. (reversible) (No14)
   2.2694e-06 prot_Q7Z449 [extracellular] + pmet_HMR_1152_REV [peroxisome] → 5-oxo-6-trans-LTB4 [peroxisome] + H+ [peroxisome] + NADPH [peroxisome]
   Genes: CYP2U1

1712. (reversible) (No15)
   6.5669e-06 prot_P08684 [extracellular] + pmet_HMR_1152_REV [peroxisome] → 5-oxo-6-trans-LTB4 [peroxisome] + H+ [peroxisome] + NADPH [peroxisome]
   Genes: CYP3A4

1713. (reversible) (No16)
   2.2694e-06 prot_P24462 [extracellular] + pmet_HMR_1152_REV [peroxisome] → 5-oxo-6-trans-LTB4 [peroxisome] + H+ [peroxisome] + NADPH [peroxisome]
   Genes: CYP3A7

1714. (reversible) (No17)
   2.2694e-06 prot_Q96SQ9 [extracellular] + pmet_HMR_1152_REV [peroxisome] → 5-oxo-6-trans-LTB4 [peroxisome] + H+ [peroxisome] + NADPH [peroxisome]
   Genes: CYP2S1

1715. (reversible) (No18)
   6.5669e-06 prot_Q9HBI6 [extracellular] + pmet_HMR_1152_REV [peroxisome] → 5-oxo-6-trans-LTB4 [peroxisome] + H+ [peroxisome] + NADPH [peroxisome]
   Genes: CYP4F11

1716. (reversible) (No19)
   2.2694e-06 prot_Q86W10 [extracellular] + pmet_HMR_1152_REV [peroxisome] → 5-oxo-6-trans-LTB4 [peroxisome] + H+ [peroxisome] + NADPH [peroxisome]
   Genes: CYP4Z1

1717. (reversible) (No20)
   2.2694e-06 prot_Q9HCS2 [extracellular] + pmet_HMR_1152_REV [peroxisome] → 5-oxo-6-trans-LTB4 [peroxisome] + H+ [peroxisome] + NADPH [peroxisome]
   Genes: CYP4F12

1718. (reversible) (No21)
   2.2694e-06 prot_Q8N118 [extracellular] + pmet_HMR_1152_REV [peroxisome] → 5-oxo-6-trans-LTB4 [peroxisome] + H+ [peroxisome] + NADPH [peroxisome]
   Genes: CYP4X1

1719. (reversible) (No22)
   2.2694e-06 prot_P98187 [extracellular] + pmet_HMR_1152_REV [peroxisome] → 5-oxo-6-trans-LTB4 [peroxisome] + H+ [peroxisome] + NADPH [peroxisome]
   Genes: CYP4F8

1720. (reversible) (No23)
   6.5669e-06 prot_P20813 [extracellular] + pmet_HMR_1152_REV [peroxisome] → 5-oxo-6-trans-LTB4 [peroxisome] + H+ [peroxisome] + NADPH [peroxisome]
   Genes: CYP2B6

1721. (reversible) (No24)
   2.2694e-06 prot_P24903 [extracellular] + pmet_HMR_1152_REV [peroxisome] → 5-oxo-6-trans-LTB4 [peroxisome] + H+ [peroxisome] + NADPH [peroxisome]
   Genes: CYP2F1

1722. (reversible) (No25)
   2.2694e-06 prot_Q16696 [extracellular] + pmet_HMR_1152_REV [peroxisome] → 5-oxo-6-trans-LTB4 [peroxisome] + H+ [peroxisome] + NADPH [peroxisome]
   Genes: CYP2A13

1723. (reversible) (No26)
   2.2694e-06 prot_P20853 [extracellular] + pmet_HMR_1152_REV [peroxisome] → 5-oxo-6-trans-LTB4 [peroxisome] + H+ [peroxisome] + NADPH [peroxisome]
   Genes: CYP2A7

1724. (reversible) (No27)
   6.5669e-06 prot_P11509 [extracellular] + pmet_HMR_1152_REV [peroxisome] → 5-oxo-6-trans-LTB4 [peroxisome] + H+ [peroxisome] + NADPH [peroxisome]
   Genes: CYP2A6

1725. (reversible) (arm)
   6,7-dihydro-5-oxo-LTB4 + ATP + CoA → pmet_HMR_1160_REV  (peroxisome)
   Genes: ACSL4 or ACSBG1 or ACSL3 or ACSBG2 or SLC27A2 or ACSL1 or ACSL6 or ACSL5 or MEIKIN

1726. (reversible) (No1)
   0.0095785 prot_O60488 [extracellular] + pmet_HMR_1160_REV [peroxisome] → 5-oxo-12(R)-hydroxy-eicosa-(8E,10E,14Z)-trienoyl-CoA [peroxisome] + AMP [peroxisome] + PPi [peroxisome]
   Genes: ACSL4

1727. (arm)
   5-oxo-12(R)-hydroxy-eicosa-(8E,10E,14Z)-trienoyl-CoA + AMP + PPi → pmet_HMR_1160  (peroxisome)
   Genes: ACSL4 or ACSBG1 or ACSL3 or ACSBG2 or SLC27A2 or ACSL1 or ACSL6 or ACSL5 or MEIKIN

1728. (No1)
   0.00023148 prot_O60488 [extracellular] + pmet_HMR_1160 [peroxisome] → 6,7-dihydro-5-oxo-LTB4 [peroxisome] + ATP [peroxisome] + CoA [peroxisome]
   Genes: ACSL4

1729. (No2)
   0.00023148 prot_Q96GR2 [extracellular] + pmet_HMR_1160 [peroxisome] → 6,7-dihydro-5-oxo-LTB4 [peroxisome] + ATP [peroxisome] + CoA [peroxisome]
   Genes: ACSBG1

1730. (No3)
   0.00023148 prot_O95573 [extracellular] + pmet_HMR_1160 [peroxisome] → 6,7-dihydro-5-oxo-LTB4 [peroxisome] + ATP [peroxisome] + CoA [peroxisome]
   Genes: ACSL3

1731. (No4)
   0.00023148 prot_Q5FVE4 [extracellular] + pmet_HMR_1160 [peroxisome] → 6,7-dihydro-5-oxo-LTB4 [peroxisome] + ATP [peroxisome] + CoA [peroxisome]
   Genes: ACSBG2

1732. (No5)
   0.00023148 prot_O14975 [extracellular] + pmet_HMR_1160 [peroxisome] → 6,7-dihydro-5-oxo-LTB4 [peroxisome] + ATP [peroxisome] + CoA [peroxisome]
   Genes: SLC27A2

1733. (No6)
   0.00023148 prot_P33121 [extracellular] + pmet_HMR_1160 [peroxisome] → 6,7-dihydro-5-oxo-LTB4 [peroxisome] + ATP [peroxisome] + CoA [peroxisome]
   Genes: ACSL1

1734. (No7)
   0.00023148 prot_Q9UKU0 [extracellular] + pmet_HMR_1160 [peroxisome] → 6,7-dihydro-5-oxo-LTB4 [peroxisome] + ATP [peroxisome] + CoA [peroxisome]
   Genes: ACSL6

1735. (No8)
   0.00023148 prot_Q9ULC5 [extracellular] + pmet_HMR_1160 [peroxisome] → 6,7-dihydro-5-oxo-LTB4 [peroxisome] + ATP [peroxisome] + CoA [peroxisome]
   Genes: ACSL5

1736. (No9)
   0.00023148 prot_A0A087WXM9 [extracellular] + pmet_HMR_1160 [peroxisome] → 6,7-dihydro-5-oxo-LTB4 [peroxisome] + ATP [peroxisome] + CoA [peroxisome]
   Genes: MEIKIN

1737. (arm)
   5-oxo-12(R)-hydroxy-eicosa-(8E,10E,14Z)-trienoyl-CoA + O2 → pmet_HMR_1162  (peroxisome)
   Genes: ACOX3 or ACOX1

1738. (No1)
   12.8601 prot_O15254 [extracellular] + pmet_HMR_1162 [peroxisome] → 5-oxo-12(R)-hydroxy-eicosa-(2E,8E,10E,14Z)-tetraenoyl-CoA [peroxisome] + H2O2 [peroxisome]
   Genes: ACOX3

1739. (No1)
   5-oxo-12(R)-hydroxy-eicosa-(2E,8E,10E,14Z)-tetraenoyl-CoA [peroxisome] + H2O [peroxisome] + 1.5288e-07 prot_P40939 [extracellular] + 1.5288e-07 prot_Q08426 [extracellular] + 1.5288e-07 prot_O75521 [extracellular] + 1.5288e-07 prot_P42126 [extracellular] → 3(S),12(R)-dihydroxy-5-oxo-eicosa-(8E,10E,14Z)-trienoyl-CoA [peroxisome]
   Genes: HADHA and EHHADH and ECI1 and ECI2

1740. (No1)
   3(S),12(R)-dihydroxy-5-oxo-eicosa-(8E,10E,14Z)-trienoyl-CoA [peroxisome] + NAD+ [peroxisome] + 1.5288e-07 prot_Q08426 [extracellular] + 1.5288e-07 prot_P09110 [extracellular] + 1.5288e-07 prot_P51659 [extracellular] → 3,5-dioxo-12(R)-hydroxy-eicosa-(8E,10E,14Z)-trienoyl-CoA [peroxisome] + H+ [peroxisome] + NADH [peroxisome]
   Genes: ACAA1 and EHHADH and HSD17B4

1741. (No1)
   3,5-dioxo-12(R)-hydroxy-eicosa-(8E,10E,14Z)-trienoyl-CoA [peroxisome] + CoA [peroxisome] + 1.8769e-05 prot_P09110 [extracellular] + 1.8769e-05 prot_Q9ULV0 [extracellular] → 3-oxo-10(R)-hydroxy-octadeca-(6E,8E,12Z)-trienoyl-CoA [peroxisome] + acetyl-CoA [peroxisome]
   Genes: ACAA1 and MYO5B

1742. (arm)
   3-oxo-10(R)-hydroxy-octadeca-(6E,8E,12Z)-trienoyl-CoA + H2O → pmet_HMR_1171  (peroxisome)
   Genes: ACOT7 or ACOT2 or BAAT or ACOT4 or ACOT1 or ACOT6 or ENSG00000276559

1743. (No1)
   8.4175e-07 prot_O00154 [extracellular] + pmet_HMR_1171 [peroxisome] → 3-oxo-10(R)-hydroxy-octadeca-(6E,8E,12Z)-trienoate [peroxisome] + CoA [peroxisome] + H+ [peroxisome]
   Genes: ACOT7

1744. (No2)
   8.4175e-07 prot_P49753 [extracellular] + pmet_HMR_1171 [peroxisome] → 3-oxo-10(R)-hydroxy-octadeca-(6E,8E,12Z)-trienoate [peroxisome] + CoA [peroxisome] + H+ [peroxisome]
   Genes: ACOT2

1745. (No3)
   8.4175e-07 prot_Q14032 [extracellular] + pmet_HMR_1171 [peroxisome] → 3-oxo-10(R)-hydroxy-octadeca-(6E,8E,12Z)-trienoate [peroxisome] + CoA [peroxisome] + H+ [peroxisome]
   Genes: BAAT

1746. (No4)
   8.4175e-07 prot_Q8N9L9 [extracellular] + pmet_HMR_1171 [peroxisome] → 3-oxo-10(R)-hydroxy-octadeca-(6E,8E,12Z)-trienoate [peroxisome] + CoA [peroxisome] + H+ [peroxisome]
   Genes: ACOT4

1747. (No5)
   8.4175e-07 prot_Q86TX2 [extracellular] + pmet_HMR_1171 [peroxisome] → 3-oxo-10(R)-hydroxy-octadeca-(6E,8E,12Z)-trienoate [peroxisome] + CoA [peroxisome] + H+ [peroxisome]
   Genes: ACOT1

1748. (No6)
   1.5964e-07 prot_Q3I5F7 [extracellular] + pmet_HMR_1171 [peroxisome] → 3-oxo-10(R)-hydroxy-octadeca-(6E,8E,12Z)-trienoate [peroxisome] + CoA [peroxisome] + H+ [peroxisome]
   Genes: ACOT6

1749. (No2)
   12.8601 prot_Q15067 [extracellular] + pmet_HMR_1162 [peroxisome] → 5-oxo-12(R)-hydroxy-eicosa-(2E,8E,10E,14Z)-tetraenoyl-CoA [peroxisome] + H2O2 [peroxisome]
   Genes: ACOX1

1750. (reversible) (No2)
   0.0095785 prot_Q96GR2 [extracellular] + pmet_HMR_1160_REV [peroxisome] → 5-oxo-12(R)-hydroxy-eicosa-(8E,10E,14Z)-trienoyl-CoA [peroxisome] + AMP [peroxisome] + PPi [peroxisome]
   Genes: ACSBG1

1751. (reversible) (No3)
   0.0095785 prot_O95573 [extracellular] + pmet_HMR_1160_REV [peroxisome] → 5-oxo-12(R)-hydroxy-eicosa-(8E,10E,14Z)-trienoyl-CoA [peroxisome] + AMP [peroxisome] + PPi [peroxisome]
   Genes: ACSL3

1752. (reversible) (No4)
   0.0095785 prot_Q5FVE4 [extracellular] + pmet_HMR_1160_REV [peroxisome] → 5-oxo-12(R)-hydroxy-eicosa-(8E,10E,14Z)-trienoyl-CoA [peroxisome] + AMP [peroxisome] + PPi [peroxisome]
   Genes: ACSBG2

1753. (reversible) (No5)
   0.0095785 prot_O14975 [extracellular] + pmet_HMR_1160_REV [peroxisome] → 5-oxo-12(R)-hydroxy-eicosa-(8E,10E,14Z)-trienoyl-CoA [peroxisome] + AMP [peroxisome] + PPi [peroxisome]
   Genes: SLC27A2

1754. (reversible) (No6)
   0.0095785 prot_P33121 [extracellular] + pmet_HMR_1160_REV [peroxisome] → 5-oxo-12(R)-hydroxy-eicosa-(8E,10E,14Z)-trienoyl-CoA [peroxisome] + AMP [peroxisome] + PPi [peroxisome]
   Genes: ACSL1

1755. (reversible) (No7)
   0.0095785 prot_Q9UKU0 [extracellular] + pmet_HMR_1160_REV [peroxisome] → 5-oxo-12(R)-hydroxy-eicosa-(8E,10E,14Z)-trienoyl-CoA [peroxisome] + AMP [peroxisome] + PPi [peroxisome]
   Genes: ACSL6

1756. (reversible) (No8)
   0.0095785 prot_Q9ULC5 [extracellular] + pmet_HMR_1160_REV [peroxisome] → 5-oxo-12(R)-hydroxy-eicosa-(8E,10E,14Z)-trienoyl-CoA [peroxisome] + AMP [peroxisome] + PPi [peroxisome]
   Genes: ACSL5

1757. (reversible) (No9)
   0.0095785 prot_A0A087WXM9 [extracellular] + pmet_HMR_1160_REV [peroxisome] → 5-oxo-12(R)-hydroxy-eicosa-(8E,10E,14Z)-trienoyl-CoA [peroxisome] + AMP [peroxisome] + PPi [peroxisome]
   Genes: MEIKIN

1758. (reversible) (No2)
   2.2694e-06 prot_P10635 [extracellular] + pmet_HMR_1156_REV [peroxisome] → 6,7-dihydro-5-oxo-LTB4 [peroxisome] + H+ [peroxisome] + NADPH [peroxisome]
   Genes: CYP2D6

1759. (reversible) (No3)
   2.2694e-06 prot_P20815 [extracellular] + pmet_HMR_1156_REV [peroxisome] → 6,7-dihydro-5-oxo-LTB4 [peroxisome] + H+ [peroxisome] + NADPH [peroxisome]
   Genes: CYP3A5

1760. (reversible) (No4)
   2.2694e-06 prot_P33260 [extracellular] + pmet_HMR_1156_REV [peroxisome] → 6,7-dihydro-5-oxo-LTB4 [peroxisome] + H+ [peroxisome] + NADPH [peroxisome]
   Genes: CYP2C18

1761. (reversible) (No5)
   6.5669e-06 prot_P05181 [extracellular] + pmet_HMR_1156_REV [peroxisome] → 6,7-dihydro-5-oxo-LTB4 [peroxisome] + H+ [peroxisome] + NADPH [peroxisome]
   Genes: CYP2E1

1762. (reversible) (No6)
   2.2694e-06 prot_P51589 [extracellular] + pmet_HMR_1156_REV [peroxisome] → 6,7-dihydro-5-oxo-LTB4 [peroxisome] + H+ [peroxisome] + NADPH [peroxisome]
   Genes: CYP2J2

1763. (reversible) (No7)
   5.3163e-06 prot_P11511 [extracellular] + pmet_HMR_1156_REV [peroxisome] → 6,7-dihydro-5-oxo-LTB4 [peroxisome] + H+ [peroxisome] + NADPH [peroxisome]
   Genes: CYP19A1

1764. (reversible) (No8)
   2.2694e-06 prot_Q16678 [extracellular] + pmet_HMR_1156_REV [peroxisome] → 6,7-dihydro-5-oxo-LTB4 [peroxisome] + H+ [peroxisome] + NADPH [peroxisome]
   Genes: CYP1B1

1765. (reversible) (No9)
   6.5669e-06 prot_P11712 [extracellular] + pmet_HMR_1156_REV [peroxisome] → 6,7-dihydro-5-oxo-LTB4 [peroxisome] + H+ [peroxisome] + NADPH [peroxisome]
   Genes: CYP2C9

1766. (reversible) (No10)
   2.2694e-06 prot_P10632 [extracellular] + pmet_HMR_1156_REV [peroxisome] → 6,7-dihydro-5-oxo-LTB4 [peroxisome] + H+ [peroxisome] + NADPH [peroxisome]
   Genes: CYP2C8

1767. (reversible) (No11)
   2.2694e-06 prot_P04798 [extracellular] + pmet_HMR_1156_REV [peroxisome] → 6,7-dihydro-5-oxo-LTB4 [peroxisome] + H+ [peroxisome] + NADPH [peroxisome]
   Genes: CYP1A1

1768. (reversible) (No12)
   2.2694e-06 prot_P05177 [extracellular] + pmet_HMR_1156_REV [peroxisome] → 6,7-dihydro-5-oxo-LTB4 [peroxisome] + H+ [peroxisome] + NADPH [peroxisome]
   Genes: CYP1A2

1769. (reversible) (No13)
   2.2694e-06 prot_P13584 [extracellular] + pmet_HMR_1156_REV [peroxisome] → 6,7-dihydro-5-oxo-LTB4 [peroxisome] + H+ [peroxisome] + NADPH [peroxisome]
   Genes: CYP4B1

1770. (reversible) (No14)
   2.2694e-06 prot_Q7Z449 [extracellular] + pmet_HMR_1156_REV [peroxisome] → 6,7-dihydro-5-oxo-LTB4 [peroxisome] + H+ [peroxisome] + NADPH [peroxisome]
   Genes: CYP2U1

1771. (reversible) (No15)
   6.5669e-06 prot_P08684 [extracellular] + pmet_HMR_1156_REV [peroxisome] → 6,7-dihydro-5-oxo-LTB4 [peroxisome] + H+ [peroxisome] + NADPH [peroxisome]
   Genes: CYP3A4

1772. (reversible) (No16)
   2.2694e-06 prot_P24462 [extracellular] + pmet_HMR_1156_REV [peroxisome] → 6,7-dihydro-5-oxo-LTB4 [peroxisome] + H+ [peroxisome] + NADPH [peroxisome]
   Genes: CYP3A7

1773. (reversible) (No17)
   6.5669e-06 prot_P33261 [extracellular] + pmet_HMR_1156_REV [peroxisome] → 6,7-dihydro-5-oxo-LTB4 [peroxisome] + H+ [peroxisome] + NADPH [peroxisome]
   Genes: CYP2C19

1774. (reversible) (No18)
   2.2694e-06 prot_Q96SQ9 [extracellular] + pmet_HMR_1156_REV [peroxisome] → 6,7-dihydro-5-oxo-LTB4 [peroxisome] + H+ [peroxisome] + NADPH [peroxisome]
   Genes: CYP2S1

1775. (reversible) (No19)
   6.5669e-06 prot_Q9HBI6 [extracellular] + pmet_HMR_1156_REV [peroxisome] → 6,7-dihydro-5-oxo-LTB4 [peroxisome] + H+ [peroxisome] + NADPH [peroxisome]
   Genes: CYP4F11

1776. (reversible) (No20)
   2.2694e-06 prot_Q86W10 [extracellular] + pmet_HMR_1156_REV [peroxisome] → 6,7-dihydro-5-oxo-LTB4 [peroxisome] + H+ [peroxisome] + NADPH [peroxisome]
   Genes: CYP4Z1

1777. (reversible) (No21)
   2.2694e-06 prot_Q9HCS2 [extracellular] + pmet_HMR_1156_REV [peroxisome] → 6,7-dihydro-5-oxo-LTB4 [peroxisome] + H+ [peroxisome] + NADPH [peroxisome]
   Genes: CYP4F12

1778. (reversible) (No22)
   2.2694e-06 prot_Q8N118 [extracellular] + pmet_HMR_1156_REV [peroxisome] → 6,7-dihydro-5-oxo-LTB4 [peroxisome] + H+ [peroxisome] + NADPH [peroxisome]
   Genes: CYP4X1

1779. (reversible) (No23)
   2.2694e-06 prot_P98187 [extracellular] + pmet_HMR_1156_REV [peroxisome] → 6,7-dihydro-5-oxo-LTB4 [peroxisome] + H+ [peroxisome] + NADPH [peroxisome]
   Genes: CYP4F8